Sulfur relay system - Sphingomonas sp. R1
KEGG pathway sprr04122
Organism: Sphingomonas sp. R1 (Prokaryotes > Bacteria > Alphaproteobacteria > Sphingomonas)
Projected from a reference pathway through KEGG orthologs, so not all of it need apply to this organism.
Only part of this genome's gene assignments is listed here.
Class: Genetic Information Processing > Folding, sorting and degradation

Ubiquitin and ubiquitin-like proteins (Ubls) are signalling messengers that control many cellular functions, such as cell proliferation, apoptosis, and DNA repair. It is suggested that Ub-protein modification evolved from prokaryotic sulfurtransfer systems. Molybdenum cofactor (Moco) and thiamin are sulfur-containing cofactors whose biosynthesis includes a key sulfur transfer step that uses unique sulfur carrier proteins, MoaD and ThiS. Ubiquitin, MoaD, and ThiS are all structurally related proteins whose C-termini are activated through adenylation by homologous E1-like enzymes. s2T biosynthesis may share similar chemistry with Moco and thiamin synthesis. In Saccharomyces cerevisiae, Urm1 and Uba4 function as part of a ubl protein conjugation system, though they have sequence homology to bacterial sulfur-transfer enzymes and the ability to function in sulfur transfer.

## Interactions and regulation (reference wiring, genes placed by orthology)
* moaD binds moeB.

## Genes
* mnmA (OIM94_13135): tRNA-uridine 2-sulfurtransferase [K00566; EC 2.8.1.13]
* moaD (OIM94_17440): sulfur-carrier protein [K03636]
* moaC (OIM94_05000): cyclic pyranopterin monophosphate synthase [K03637; EC 4.6.1.17]
* moaB (OIM94_04280): molybdopterin adenylyltransferase [K03638; EC 2.7.7.75]
* moaA (OIM94_04810): GTP 3',8-cyclase [K03639; EC 4.1.99.22]
* moeB (OIM94_18330): molybdopterin-synthase adenylyltransferase [K21029; EC 2.7.7.80]
